One subsystem of iCBI676_SEED_model (TrinhLab/ctherm-gem), a genome-scale metabolic model of an organism or community that the file does not name: 4 reactions and 5 genes.
The model file names no subsystems; reactions are grouped by the subsystem or pathway that their identifiers have in BiGG, VMH, KEGG or MetaCyc, so a group may be only a fragment of its pathway.

1. 2 Phospho 4 cytidine 5 diphospho 2 C methyl D erythritol CMP lyase cyclizing, EC 4.6.1.12
   2-phospho-4--cytidine5-diphospho-2-C-methyl-D-erythritol → CMP + 2-C-methyl-D-erythritol2-4-cyclodiphosphate  (cytosol_0)
   Genes: CLO1313_RS02520_CDS_1 or CLO1313_RS02540_CDS_1

2. 1 Deoxy D xylulose 5 phosphate isomeroreductase, EC 1.1.1.267
   NADPH + 1-deoxy-D-xylulose5-phosphate + H+ → 2-C-methyl-D-erythritol4-phosphate + NADP  (cytosol_0)
   Genes: CLO1313_RS06185_CDS_1

3. CTP 2 C Methyl D erythritol 4 phosphate cytidylyltransferase, EC 2.7.7.60
   2-C-methyl-D-erythritol4-phosphate + CTP → PPi + 4--cytidine5-diphospho-2-C-methyl-D-erythritol  (cytosol_0)
   Genes: CLO1313_RS02495_CDS_1

4. dimethyallyl diphosphate NADP plus oxidoreductase, EC 1.17.1.2
   H+ + 1-Hydroxy-2-methyl-2-butenyl 4-diphosphate + NADPH → NADP + DMAPP + H2O  (cytosol_0)
   Genes: CLO1313_RS15600_CDS_1

Subsystem: Biosynthesis of steroids